SRR9222053.asm1 (Gibbons-Lab/2021_microbiome_course_data): Methionine Metabolism
Organism: an organism or community that the file does not name
26 reactions and 17 genes.
The model file names no subsystems; reactions are grouped by the subsystem or pathway that their identifiers have in BiGG, VMH, KEGG or MetaCyc, so a group may be only a fragment of its pathway.

- 1,2-Dihydroxy-5-(methylthio)pent-1-en-3-one + O2 -> 4-Methylthio-2-oxobutanoate + Formate + H+ in the cytosol. Acireductone dioxygenase (EC 1.13.11.54), no gene assigned.
- 4-Methylthio-2-oxobutanoate + L-Glutamate <-> 2-Oxoglutarate + H+ + L-Methionine in the cytosol. Methionine transaminase (EC 2.6.1.5, 2.6.1.57), encoded by k141_195_9.
- ATP + H2O + L-Methionine -> S-Adenosyl-L-methionine + Phosphate + Diphosphate in the cytosol. Methionine adenosyltransferase (EC 2.5.1.6), encoded by k141_693_188 or (k141_693_169 and k141_693_188).
- S-Adenosyl-L-methionine + Cytosine <-> 5-Methylcytosine + S-Adenosyl-L-homocysteine + H+ in the cytosol. Cytosine 5 methyltransferase (EC 2.1.1.37), encoded by k141_177_146.
- S-Adenosyl-L-homocysteine + H2O -> Adenine + S-Ribosyl-L-homocysteine in the cytosol. S-adenosylhomocysteine nucleosidase (EC 3.2.2.9), encoded by k141_693_29.
- S-Ribosyl-L-homocysteine -> 4,5-dihydroxy-2,3-pentanedione + L-Homocysteine in the cytosol. S-ribosylhomocysteine cleavage enzyme (EC 4.4.1.21), encoded by k141_193_20.
- S-Adenosyl-L-homocysteine + H2O <-> Adenosine + L-Homocysteine in the cytosol. Adenosylhomocysteinase (EC 3.3.1.1), encoded by k141_693_29.
- L-Homocysteine + L-Serine -> L-Cystathionine + H2O in the cytosol. Cystathionine beta synthase (EC 4.2.1.22), encoded by k141_193_5.
- L-Cystathionine + H2O -> 2-Oxobutanoate + L-Cysteine + Ammonium in the cytosol. Cystathionine g lyase (EC 4.4.1.1), encoded by k141_568_11.
- O Acetyl L homoserine + L-Cysteine <-> Acetate + L-Cystathionine + H+ in the cytosol. Metb1 (rev) (EC 2.5.1.48), encoded by k141_568_11.
- L-Cystathionine + H2O -> L-Homocysteine + Ammonium + Pyruvate in the cytosol. Cystathionine b-lyase (EC 4.4.1.8), encoded by k141_568_10 or k141_568_11.
- S-Adenosyl-L-methionine + L-Homocysteine -> S-Adenosyl-L-homocysteine + H+ + L-Methionine in the cytosol. Homocysteine S-methyltransferase (EC 2.1.1.10), encoded by k141_193_39.
- H2O + L-Methionine -> 2-Oxobutanoate + Methanethiol + Ammonium in the cytosol. Methionine g lyase (EC 4.4.1.11), encoded by k141_568_11.
- O Acetyl L homoserine + Methanethiol -> Acetate + H+ + L-Methionine in the cytosol. O acetylhomoserine  thiol  lyase (EC 2.5.1.49), encoded by k141_193_5.
- L-Homocysteine + 5 Methyltetrahydropteroyltri L glutamate C25H36N8O12 <-> Tetrahydropteroyltri L glutamate C24H34N8O12 + L-Methionine in the cytosol. MS_1, encoded by k141_665_86.
- 5-Methyltetrahydrofolate + L-Homocysteine -> H+ + L-Methionine + 5,6,7,8-Tetrahydrofolate in the cytosol. Methionine synthase (EC 2.1.1.13), encoded by k141_177_34.
- L-Homocysteine + 5 Methyltetrahydropteroyltri L glutamate C25H36N8O12 -> Tetrahydropteroyltri L glutamate C24H34N8O12 + L-Methionine in the cytosol. 5 methyltetrahydropteroyltriglutamate homocysteine S methyltransferase (EC 2.1.1.14), encoded by k141_177_34.
- Hydrogen sulfide + O-Succinyl-L-homoserine <-> L-Homocysteine + Succinate + H+ in the cytosol. O succinylhomoserine lyase  H2S (EC 2.5.1.-, 2.5.1.48), encoded by k141_568_11.
- Hydrogen sulfide + O-Succinyl-L-homoserine <-> H+ + L-Homocysteine + Succinate in the cytosol. O-succinylhomoserine lyase (H2S) (EC 2.5.1.-, 2.5.1.48), encoded by k141_568_11.
- L-Cysteine + O-Succinyl-L-homoserine -> L-Cystathionine + H+ + Succinate in the cytosol. O-succinylhomoserine lyase (L-cysteine) (EC 2.5.1.48), encoded by k141_568_11.
- Acetyl-CoA + L-Homoserine -> O Acetyl L homoserine + CoA in the cytosol. Homoserine O trans acetylase (EC 2.3.1.31), encoded by k141_672_41.
- O Acetyl L homoserine + Hydrogen sulfide -> Acetate + H+ + L-Homocysteine in the cytosol. O acetylhomoserine  thiol  lyase (EC 2.5.1.49), encoded by k141_568_11.
- L-Homoserine + Succinyl-CoA -> CoA + O-Succinyl-L-homoserine in the cytosol. Homoserine O-succinyltransferase (EC 2.3.1.46), encoded by k141_672_41.
- H2O + O-Succinyl-L-homoserine -> 2-Oxobutanoate + H+ + Ammonium + Succinate in the cytosol. O succinylhomoserine lyase  elimination   reversible (EC 2.5.1.48, 4.2.99.9), encoded by k141_568_11.
- L-Methionine Sulfoxide + Reduced thioredoxin -> H2O + L-Methionine + Oxidized thioredoxin in the cytosol. L-methionine-S-oxide reductase (EC 1.8.4.13, 1.8.4.14), encoded by k141_175_37 or k141_177_79 or k141_672_100 or k141_672_54 or (k141_177_79 and k141_672_100) or (k141_672_100 and k141_672_54).
- L-methionine-R-sulfoxide + Reduced thioredoxin -> H2O + L-Methionine + Oxidized thioredoxin in the cytosol. L-methionine-R-sulfoxide reductase (EC 1.8.4.14), encoded by k141_175_37 or k141_177_79 or k141_672_100 or k141_672_54 or (k141_177_79 and k141_672_100) or (k141_672_100 and k141_672_54).